One subsystem of AGORA2 Salmonella enterica subsp enterica serovar Virchow str SL491, a genome-scale metabolic model of Salmonella enterica subsp enterica serovar Virchow str SL491, version 2.01: 15 reactions and 21 genes.

1. Erythrose 4-phosphate dehydrogenase, EC 1.2.1.72
   D-Erythrose 4-phosphate + Water + Nicotinamide adenine dinucleotide ⇌ 4-Phospho-D-erythronate + 2 proton + Nicotinamide adenine dinucleotide - reduced  (cytosol)
   Genes: SEV_RS18470 or (SEV_RS09265 or WP_000218338.1)

2. Erythronate 4-phosphate (4per) dehydrogenase, EC 1.1.1.290
   4-Phospho-D-erythronate + Nicotinamide adenine dinucleotide ⇌ proton + Nicotinamide adenine dinucleotide - reduced + 2-Oxo-3-hydroxy-4-phosphobutanoate  (cytosol)
   Genes: 465517.1.2563_3.peg

3. O-Phospho-4-hydroxy-L-threonine:2-oxoglutarate aminotransferase, EC 2.6.1.52
   L-glutamate + 2-Oxo-3-hydroxy-4-phosphobutanoate ⇌ 2-Oxoglutarate + O-Phospho-4-hydroxy-L-threonine  (cytosol)
   Genes: 465517.1.4071.peg

4. 4-Hydroxy-L-threonine synthase, EC 4.2.3.1
   Water + O-Phospho-4-hydroxy-L-threonine → 4-Hydroxy-L-threonine + hydrogenphosphate  (cytosol)
   Genes: SEV_RS01295 or WP_000781107.1

5. NAD-dependent threonine 4-phosphate dehydrogenase, EC 1.1.1.262
   Nicotinamide adenine dinucleotide + O-Phospho-4-hydroxy-L-threonine ⇌ 2-Amino-3-oxo-4-phosphonooxybutyrate + proton + Nicotinamide adenine dinucleotide - reduced  (cytosol)
   Genes: 465517.1.190_6.peg

6. 4-hydroxythreonine-4-phosphate dehydrogenase, EC 1.1.1.262
   2-Amino-3-oxo-4-phosphonooxybutyrate + proton → 3-Amino-2-oxopropyl phosphate + Carbon dioxide  (cytosol)
   Genes: SEV_RS00480 or SEV_RS00860

7. pyridoxine 5-phosphate synthase, EC 2.6.99.2
   3-Amino-2-oxopropyl phosphate + 1-deoxy-D-xylulose 5-phosphate → 2 Water + proton + Pyridoxine 5-phosphate + hydrogenphosphate  (cytosol)
   Genes: 465517.1.2350.peg

8. Pyridoxine 5-Phosphate Oxidase, EC 1.4.3.5
   O2 + Pyridoxine 5-phosphate → Hydrogen peroxide + Pyridoxal 5-phosphate  (cytosol)
   Genes: 465517.1.3524.peg

9. Pyridoxal 5-Phosphate Phosphatase, EC 3.1.3.74
   Water + Pyridoxal 5-phosphate → hydrogenphosphate + Pyridoxal  (cytosol)
   Genes: 465517.1.4233_16.peg or 465517.1.4252_16.peg

10. Pyridoxal Kinase, EC 2.7.1.35
   ATP + Pyridoxal → ADP + proton + Pyridoxal 5-phosphate  (cytosol)
   Genes: 465517.1.2501_11.peg or 465517.1.3522_11.peg

11. pyridoxine 5-phosphate oxidase (anaerboic, EC 1.4.3.5
   Nicotinamide adenine dinucleotide + Pyridoxine 5-phosphate → proton + Nicotinamide adenine dinucleotide - reduced + Pyridoxal 5-phosphate  (cytosol)

12. 4-(phosphonooxy)threonine:NAD oxidoreductase
   Nicotinamide adenine dinucleotide + O-Phospho-4-hydroxy-L-threonine ⇌ 3-Amino-2-oxopropyl phosphate + Carbon dioxide + Nicotinamide adenine dinucleotide - reduced  (cytosol)
   Genes: SEV_RS00480 or SEV_RS00860

13. Pyridoxamine Kinase, EC 2.7.1.35
   ATP + Pyridoxamine → ADP + proton + Pyridoxamine 5-phosphate  (cytosol)
   Genes: (SEV_RS12265 or SEV_RS17305) or (SEV_RS01300 or WP_000241688.1)

14. Pyridoxamine 5-Phosphate Oxidase, EC 1.4.3.5
   Water + O2 + Pyridoxamine 5-phosphate → Hydrogen peroxide + Ammonium + Pyridoxal 5-phosphate  (cytosol)
   Genes: SEV_RS17315

15. Pyridoxine Kinase, EC 2.7.1.35
   ATP + Pyridoxine → ADP + proton + Pyridoxine 5-phosphate  (cytosol)
   Genes: (SEV_RS17305 or SEV_RS12265) or (SEV_RS01300 or WP_000241688.1)

Subsystem: Vitamin B6 metabolism